Butanoate metabolism in an organism or community that the file does not name
Subsystem of iHsaEC21_CLEAN_with_HMPV_VBOF (MSBIDynamics/HMPV-Host-VBOF), a genome-scale metabolic model of an organism or community that the file does not name. It holds 5 reactions and 25 genes.
The model file names no subsystems; reactions are grouped by the subsystem or pathway that their identifiers have in BiGG, VMH, KEGG or MetaCyc, so a group may be only a fragment of its pathway.

1. RXN-11002 (RXN_45_11002), EC 1.1.1.-
   H+ + NADPH + Succinic semialdehyde ⇌ NADP+ + 4-hydroxybutanoate  (CCO-CYTOSOL)
   Genes: AKR7A2

2. RXN-161 (RXN_45_161), EC 1.1.1.-
   butan-1-ol + NAD+ ⇌ butan-1-al + NADH + H+  (CCO-CYTOSOL)
   Genes: ADH4 or ADH6 or ADH7 or ADH1B or ZADH2 or PTGR2

3. ENZRXN-201-RXN (ENZRXN_45_201_45_RXN), EC 1.1.1.2
   butan-1-ol + NADP+ ⇌ butan-1-al + NADPH + H+  (CCO-CYTOSOL)
   Genes: AKR1A1 or ADH1B or ZADH2 or PTGR2

4. RXN-19193 (RXN_45_19193), EC 6.2.1.2
   butanoate + CoA + ATP ⇌ butanoyl-CoA + AMP + Diphosphate  (CCO-CYTOSOL)
   Genes: ACSL3 or ACSL6 or ACSL5 or ACSL4 or FACL6 or ACSBG1 or ACSBG2 or SLC27A2 or ACSL1 or ACSM1 or ACSM3 or ACSM2B or ACSM6 or ACSM2A or ACSM5 or ACSM4

5. (R)-3-Hydroxybutanoate:NAD+ oxidoreductase (BDHm), EC 1.1.1.30
   (R)-3-Hydroxybutanoate + NAD+ ⇌ Acetoacetate + H+ + NADH  (CCO-MIT-LUM)
   Genes: BDH1 or BDH1 or BDH1

Genes: AKR7A2, ADH4, ADH6, ADH7, ADH1B, ZADH2, PTGR2, AKR1A1, ACSL3, ACSL6, ACSL5, ACSL4, FACL6, ACSBG1, ACSBG2, SLC27A2, ACSL1, ACSM1, ACSM3, ACSM2B, ACSM6, ACSM2A, ACSM5, ACSM4, BDH1